# Triacylglycerol Degradation TG(20:1(11Z)/22:0/20:1(13Z)) (SMP0013746, PW014610)

Organism: Arabidopsis thaliana
Category: Metabolic

## Description
In higher plants, the primary seed storage reserve is triacylglycerol rather than carbohydrates. Thus, triacylglycerol degradation is an important pathway from which plants obtain energy for growth. First, triacylglycerol lipase, an enzyme localized to the oil body (storage vacuole) membrane, catalyzes the conversion of a triglyceride into a 1,2-diglyceride. Second, the predicted enzyme diglyceride lipase (coloured orange in the image) is theorized to catalyze the conversion of a 1,2-diglyceride iinto a 2-acylglycerol. Third, a 2-acylglycerol is spontaneously converted into a 1-monoglyceride. Fourth, acylhydrolase catalyzes the conversion of a 1-monoglyceride into glycerol. Fifth, glycerol kinase catalyzes the conversion of glycerol into glycerol 3-phosphate. Sixth, glycerol-3-phosphate dehydrogenase (coloured dark green in the image), localized to the mitochondrial inner membrane, catalyzes the conversion of glycerol 3-phosphate into glycerone phosphate.

## Reactions and transport
1. Water + TG(20:1(11Z)/22:0/20:1(13Z)) => DG(20:1(11Z)/22:0/0:0) + Hydrogen Ion + Paullinic acid; catalyst: triacylglycerol lipase (SDP1); EC 3.1.1.3
2. DG(20:1(11Z)/22:0/0:0) + Water => MG(0:0/22:0/0:0) + Hydrogen Ion + 11Z-Eicosenoic acid; catalyst: diglyceride lipase (?); EC 3.1.1.34/3.1.1.79
3. MG(0:0/22:0/0:0) => MG(22:0/0:0/0:0); spontaneous
4. Water + MG(22:0/0:0/0:0) => Glycerol + Hydrogen Ion + Behenic acid; catalyst: acylhydrolase (DSEL); EC 3.1.1.23
5. Glycerol + Adenosine triphosphate <=> Adenosine diphosphate + Hydrogen Ion + Glycerol 3-phosphate; catalyst: glycerol kinase (NHO1); EC 2.7.1.30
6. Transport: Glycerol 3-phosphate [Cytosol] => Glycerol 3-phosphate [Mitochondrial Inner Membrane]; transporter: glycerol 3-phosphate transporter (?)
7. Glycerol 3-phosphate + an electron-transfer quinone => Glycerone phosphate + electron-transfer quinol; catalyst: glycerol-3-phosphate dehydrogenase (SDP6); EC 1.1.5.3

## Linked pathways
diacylglycerol and triacylglycerol biosynthesis via TG(20:1(11Z)/22:0/20:1(13Z))

## Proteins
glycerol kinase (NHO1, Q9M8L4); acylhydrolase (DSEL, O49523); glycerol 3-phosphate transporter (?, Z0Z000); glycerol-3-phosphate dehydrogenase (SDP6, Q9SS48); diglyceride lipase (?, Z0Z000); triacylglycerol lipase (SDP1, Q9LZA6)

## Metabolites
11Z-Eicosenoic acid; Adenosine diphosphate; Adenosine triphosphate; Behenic acid; DG(20:1(11Z)/22:0/0:0); Glycerol; Glycerol 3-phosphate; Glycerone phosphate; Hydrogen Ion; MG(0:0/22:0/0:0); MG(22:0/0:0/0:0); Paullinic acid; TG(20:1(11Z)/22:0/20:1(13Z)); Water; an electron-transfer quinone; electron-transfer quinol

## References
PMID 22303259, PMID 21477884, PMID 14756771, PMID 12586344